Pathway: Biosynthesis of cofactors - Evansella cellulosilytica
KEGG pathway bco01240
Organism: Evansella cellulosilytica (Prokaryotes > Bacteria > Bacilli > Evansella)
Projected from a reference pathway through KEGG orthologs, so not all of it need apply to this organism.
Class: Pathway map

Riboflavin biosynthesis, plants and bacteria, GTP => riboflavin/FMN/FAD (module M00125, complete in this genome)
(1) GTP => 2,5-Diamino-6-(5-phospho-D-ribosylamino)pyrimidin-4(3H)-one. GTP + 4 H2O <=> Formate + 2,5-Diamino-6-(5-phospho-D-ribosylamino)pyrimidin-4(3H)-one + 2 Orthophosphate (R00425, EC 3.5.4.25). Catalysed by 3,4-dihydroxy 2-butanone 4-phosphate synthase / GTP cyclohydrolase II: Bcell_1805.
(2) 2,5-Diamino-6-(5-phospho-D-ribosylamino)pyrimidin-4(3H)-one => 5-Amino-6-(5'-phosphoribosylamino)uracil. 2,5-Diamino-6-(5-phospho-D-ribosylamino)pyrimidin-4(3H)-one + H2O <=> 5-Amino-6-(5'-phosphoribosylamino)uracil + Ammonia (R03459, EC 3.5.4.26). Catalysed by diaminohydroxyphosphoribosylaminopyrimidine deaminase / 5-amino-6-(5-phosphoribosylamino)uracil reductase: Bcell_1803.
(3) 5-Amino-6-(5'-phosphoribosylamino)uracil => 5-Amino-6-(5'-phospho-D-ribitylamino)uracil. 5-Amino-6-(5'-phospho-D-ribitylamino)uracil + NADP+ <=> 5-Amino-6-(5'-phosphoribosylamino)uracil + NADPH + H+ (R03458, EC 1.1.1.193). Catalysed by diaminohydroxyphosphoribosylaminopyrimidine deaminase / 5-amino-6-(5-phosphoribosylamino)uracil reductase: Bcell_1803.
(4) 5-Amino-6-(5'-phospho-D-ribitylamino)uracil => 5-Amino-6-(1-D-ribitylamino)uracil. 5-Amino-6-(5'-phospho-D-ribitylamino)uracil + H2O <=> 5-Amino-6-(1-D-ribitylamino)uracil + Orthophosphate (R07280, EC 3.1.3.104). Catalysed by 5-amino-6-(5-phospho-D-ribitylamino)uracil phosphatase: Bcell_2946, Bcell_4192.
(5) New starting compound: D-Ribulose 5-phosphate => L-3,4-Dihydroxybutan-2-one 4-phosphate. D-Ribulose 5-phosphate <=> L-3,4-Dihydroxybutan-2-one 4-phosphate + Formate (R07281, EC 4.1.99.12). Catalysed by 3,4-dihydroxy 2-butanone 4-phosphate synthase / GTP cyclohydrolase II: Bcell_1805.
(6) 5-Amino-6-(1-D-ribitylamino)uracil + L-3,4-Dihydroxybutan-2-one 4-phosphate => 6,7-Dimethyl-8-(D-ribityl)lumazine. 5-Amino-6-(1-D-ribitylamino)uracil + L-3,4-Dihydroxybutan-2-one 4-phosphate <=> 6,7-Dimethyl-8-(D-ribityl)lumazine + 2 H2O + Orthophosphate (R04457, EC 2.5.1.78). Catalysed by 6,7-dimethyl-8-ribityllumazine synthase: Bcell_1806.
(7) 6,7-Dimethyl-8-(D-ribityl)lumazine => Riboflavin. 2 6,7-Dimethyl-8-(D-ribityl)lumazine <=> Riboflavin + 5-Amino-6-(1-D-ribitylamino)uracil (R00066, EC 2.5.1.9). Catalysed by riboflavin synthase: Bcell_1804.
(8) Riboflavin => FMN. ATP + Riboflavin <=> ADP + FMN (R00549, EC 2.7.1.26). Catalysed by riboflavin kinase / FMN adenylyltransferase: Bcell_2452.
(9) FMN => FAD. ATP + FMN <=> Diphosphate + FAD (R00161, EC 2.7.7.2). Catalysed by riboflavin kinase / FMN adenylyltransferase: Bcell_2452.

Thiamine biosynthesis, prokaryotes, AIR (+ DXP/tyrosine) => TMP/TPP (module M00127, complete in this genome)
(1) Sulfur-carrier protein => Adenylyl-[sulfur-carrier protein]. Sulfur-carrier protein + ATP <=> Adenylyl-[sulfur-carrier protein] + Diphosphate (R07459, EC 2.7.7.73). Catalysed by sulfur carrier protein ThiS adenylyltransferase: Bcell_0764.
(2) Adenylyl-[sulfur-carrier protein] => Thiocarboxy-[sulfur-carrier protein]. [Enzyme]-S-sulfanylcysteine + Adenylyl-[sulfur-carrier protein] + Reduced acceptor <=> AMP + Thiocarboxy-[sulfur-carrier protein] + [Enzyme]-cysteine + Acceptor (R07461, EC 2.8.1.4). Catalysed by tRNA uracil 4-sulfurtransferase: Bcell_3254.
(3) New starting compound: L-Tyrosine => Iminoglycine. L-Tyrosine + S-Adenosyl-L-methionine + Reduced acceptor <=> Iminoglycine + 4-Cresol + 5'-Deoxyadenosine + L-Methionine + Acceptor (R10246, EC 4.1.99.19). Catalysed by 2-iminoacetate synthase: Bcell_0761.
(4) 1-Deoxy-D-xylulose 5-phosphate + Iminoglycine + Thiocarboxy-[sulfur-carrier protein] => 2-[(2R,5Z)-2-Carboxy-4-methylthiazol-5(2H)-ylidene]ethyl phosphate. 1-Deoxy-D-xylulose 5-phosphate + Iminoglycine + Thiocarboxy-[sulfur-carrier protein] <=> 2-[(2R,5Z)-2-Carboxy-4-methylthiazol-5(2H)-ylidene]ethyl phosphate + Sulfur-carrier protein + 2 H2O (R10247, EC 2.8.1.10). Catalysed by thiazole synthase: Bcell_0760.
(5) 2-[(2R,5Z)-2-Carboxy-4-methylthiazol-5(2H)-ylidene]ethyl phosphate <=> 2-(2-Carboxy-4-methylthiazol-5-yl)ethyl phosphate (R09977, EC 5.3.99.10). Catalysed by thiazole tautomerase (transcriptional regulator TenI): Bcell_0762.
(6) New starting compound: Aminoimidazole ribotide => 4-Amino-2-methyl-5-(phosphooxymethyl)pyrimidine. Aminoimidazole ribotide + S-Adenosyl-L-methionine <=> 4-Amino-2-methyl-5-(phosphooxymethyl)pyrimidine + 5'-Deoxyadenosine + L-Methionine + Formate + CO (R03472, EC 4.1.99.17). Catalysed by phosphomethylpyrimidine synthase: Bcell_3663.
(7) 4-Amino-2-methyl-5-(phosphooxymethyl)pyrimidine => 4-Amino-5-hydroxymethyl-2-methylpyrimidine diphosphate. ATP + 4-Amino-2-methyl-5-(phosphooxymethyl)pyrimidine <=> ADP + 4-Amino-5-hydroxymethyl-2-methylpyrimidine diphosphate (R04509, EC 2.7.4.7). Catalysed by hydroxymethylpyrimidine/phosphomethylpyrimidine kinase: Bcell_0759.
(8) 4-Amino-5-hydroxymethyl-2-methylpyrimidine diphosphate + 2-(2-Carboxy-4-methylthiazol-5-yl)ethyl phosphate => Thiamin monophosphate. 4-Amino-5-hydroxymethyl-2-methylpyrimidine diphosphate + 2-(2-Carboxy-4-methylthiazol-5-yl)ethyl phosphate <=> Thiamin monophosphate + Diphosphate + CO2 (R10712, EC 2.5.1.3). Catalysed by thiamine-phosphate pyrophosphorylase: Bcell_0758.
(9) Thiamin monophosphate => Thiamin diphosphate. ATP + Thiamin monophosphate <=> ADP + Thiamin diphosphate (R00617, EC 2.7.4.16). Catalysed by thiamine-monophosphate kinase: Bcell_0356.

Heme biosynthesis, bacteria, glutamyl-tRNA => coproporphyrin III => heme (module M00926, complete in this genome)
(1) L-Glutamyl-tRNA(Glu) => (S)-4-Amino-5-oxopentanoate. L-Glutamyl-tRNA(Glu) + NADPH + H+ <=> (S)-4-Amino-5-oxopentanoate + tRNA(Glu) + NADP+ (R04109, EC 1.2.1.70). Catalysed by glutamyl-tRNA reductase: Bcell_3130.
(2) (S)-4-Amino-5-oxopentanoate => 5-Aminolevulinate. 5-Aminolevulinate <=> (S)-4-Amino-5-oxopentanoate (R02272, EC 5.4.3.8). Catalysed by glutamate-1-semialdehyde 2,1-aminomutase: Bcell_0986, Bcell_2975, Bcell_3125.
(3) 5-Aminolevulinate => Porphobilinogen. 2 5-Aminolevulinate <=> Porphobilinogen + 2 H2O (R00036, EC 4.2.1.24). Catalysed by porphobilinogen synthase: Bcell_3126.
(4) Porphobilinogen => Hydroxymethylbilane. 4 Porphobilinogen + H2O <=> Hydroxymethylbilane + 4 Ammonia (R00084, EC 2.5.1.61). Catalysed by hydroxymethylbilane synthase: Bcell_3128.
(5) Hydroxymethylbilane => Uroporphyrinogen III. Hydroxymethylbilane <=> Uroporphyrinogen III + H2O (R03165, EC 4.2.1.75). Catalysed by uroporphyrinogen-III synthase: Bcell_3127; uroporphyrinogen III methyltransferase / synthase: Bcell_0249.
(6) Uroporphyrinogen III => Coproporphyrinogen III. Uroporphyrinogen III <=> Coproporphyrinogen III + 4 CO2 (R03197, EC 4.1.1.37). Catalysed by uroporphyrinogen decarboxylase: Bcell_1479.
(7) Coproporphyrinogen III => Coproporphyrin III. Coproporphyrinogen III + 3 Oxygen <=> Coproporphyrin III + 3 Hydrogen peroxide (R04178, EC 1.3.3.15). Catalysed by protoporphyrinogen/coproporphyrinogen III oxidase: Bcell_1481.
(8) Coproporphyrin III => Fe-coproporphyrin III. Fe-coproporphyrin III + 2 H+ <=> Coproporphyrin III + Fe2+ (R11329, EC 4.99.1.9). Catalysed by protoporphyrin/coproporphyrin ferrochelatase: Bcell_1480, Bcell_3737.
(9) Fe-coproporphyrin III => Heme. Fe-coproporphyrin III + 2 Hydrogen peroxide <=> Heme + 2 CO2 + 4 H2O (R11522, EC 1.3.98.5). Catalysed by hydrogen peroxide-dependent heme synthase: Bcell_4134.

Pyrimidine ribonucleotide biosynthesis, UMP => UDP/UTP,CDP/CTP (module M00052, complete in this genome)
(1) UMP <=> UDP. ATP + UMP <=> ADP + UDP (R00158, EC 2.7.4.22). Catalysed by uridylate kinase: Bcell_2468.
(2) UDP <=> UTP. ATP + UDP <=> ADP + UTP (R00156, EC 2.7.4.6). Catalysed by nucleoside-diphosphate kinase: Bcell_1871.
(3) UTP => CTP. ATP + UTP + Ammonia <=> ADP + Orthophosphate + CTP (R00571, EC 6.3.4.2). Catalysed by CTP synthase: Bcell_4110. Alternatively: ATP + UTP + L-Glutamine + H2O <=> ADP + Orthophosphate + CTP + L-Glutamate (R00573, EC 6.3.4.2). Catalysed by CTP synthase: Bcell_4110.
(4) CTP <=> CDP. ATP + CDP <=> ADP + CTP (R00570, EC 2.7.4.6). Catalysed by nucleoside-diphosphate kinase: Bcell_1871.

NAD biosynthesis, aspartate => quinolinate => NAD (module M00115, complete in this genome)
(1) L-Aspartate => Iminoaspartate. L-Aspartate + Oxygen <=> Iminoaspartate + Hydrogen peroxide (R00481, EC 1.4.3.16). Catalysed by L-aspartate oxidase: Bcell_1436.
(2) Iminoaspartate => Quinolinate. Quinolinate + 2 H2O + Orthophosphate <=> Iminoaspartate + Glycerone phosphate (R04292, EC 2.5.1.72). Catalysed by quinolinate synthase: Bcell_1438.
(3) Quinolinate => Nicotinate D-ribonucleotide. Nicotinate D-ribonucleotide + Diphosphate + CO2 <=> Quinolinate + 5-Phospho-alpha-D-ribose 1-diphosphate (R03348, EC 2.4.2.19). Catalysed by nicotinate-nucleotide pyrophosphorylase (carboxylating): Bcell_1437.
(4) Nicotinate D-ribonucleotide => Deamino-NAD+. ATP + Nicotinate D-ribonucleotide <=> Diphosphate + Deamino-NAD+ (R03005, EC 2.7.7.18). Catalysed by nicotinate-nucleotide adenylyltransferase: Bcell_1570.
(5) Deamino-NAD+ => NAD+. ATP + Deamino-NAD+ + Ammonia <=> AMP + Diphosphate + NAD+ (R00189, EC 6.3.1.5). Catalysed by NAD+ synthase: Bcell_2157.

Pantothenate biosynthesis, valine/L-aspartate => pantothenate (module M00119, complete in this genome)
(1) L-Valine <=> 3-Methyl-2-oxobutanoic acid. L-Valine + 2-Oxoglutarate <=> 3-Methyl-2-oxobutanoic acid + L-Glutamate (R01214, EC 2.6.1.42). Catalysed by branched-chain amino acid aminotransferase: Bcell_1399, Bcell_2008.
(2) 3-Methyl-2-oxobutanoic acid => 2-Dehydropantoate. 5,10-Methylenetetrahydrofolate + 3-Methyl-2-oxobutanoic acid + H2O <=> Tetrahydrofolate + 2-Dehydropantoate (R01226, EC 2.1.2.11). Catalysed by 3-methyl-2-oxobutanoate hydroxymethyltransferase: Bcell_1903.
(3) 2-Dehydropantoate => (R)-Pantoate. (R)-Pantoate + NADP+ <=> 2-Dehydropantoate + NADPH + H+ (R02472, EC 1.1.1.169). Catalysed by 2-dehydropantoate 2-reductase: Bcell_1410, Bcell_2604.
(4) New starting compound: L-Aspartate => beta-Alanine. L-Aspartate <=> beta-Alanine + CO2 (R00489, EC 4.1.1.11). Catalysed by aspartate 1-decarboxylase: Bcell_1905.
(5) (R)-Pantoate + beta-Alanine => Pantothenate. ATP + (R)-Pantoate + beta-Alanine <=> AMP + Diphosphate + Pantothenate (R02473, EC 6.3.2.1). Catalysed by pantoate--beta-alanine ligase: Bcell_1904.

Coenzyme A biosynthesis, pantothenate => CoA (module M00120, complete in this genome)
(1) Pantothenate => D-4'-Phosphopantothenate. ATP + Pantothenate <=> ADP + D-4'-Phosphopantothenate (R03018, EC 2.7.1.33). Catalysed by type I pantothenate kinase: Bcell_4167.
(2) D-4'-Phosphopantothenate => (R)-4'-Phosphopantothenoyl-L-cysteine. CTP + D-4'-Phosphopantothenate + L-Cysteine <=> CMP + Diphosphate + (R)-4'-Phosphopantothenoyl-L-cysteine (R04231, EC 6.3.2.5). Catalysed by phosphopantothenoylcysteine decarboxylase / phosphopantothenate---cysteine ligase: Bcell_2555.
(3) (R)-4'-Phosphopantothenoyl-L-cysteine => Pantetheine 4'-phosphate. (R)-4'-Phosphopantothenoyl-L-cysteine <=> Pantetheine 4'-phosphate + CO2 (R03269, EC 4.1.1.36). Catalysed by phosphopantothenoylcysteine decarboxylase / phosphopantothenate---cysteine ligase: Bcell_2555.
(4) Pantetheine 4'-phosphate => Dephospho-CoA. ATP + Pantetheine 4'-phosphate <=> Diphosphate + Dephospho-CoA (R03035, EC 2.7.7.3). Catalysed by pantetheine-phosphate adenylyltransferase: Bcell_2614.
(5) Dephospho-CoA => CoA. ATP + Dephospho-CoA <=> ADP + CoA (R00130, EC 2.7.1.24). Catalysed by dephospho-CoA kinase: Bcell_3211.

Molybdenum cofactor biosynthesis, GTP => molybdenum cofactor (module M00880, complete in this genome)
(1) GTP => (8S)-3',8-Cyclo-7,8-dihydroguanosine 5'-triphosphate. GTP + S-Adenosyl-L-methionine + Reduced acceptor <=> (8S)-3',8-Cyclo-7,8-dihydroguanosine 5'-triphosphate + 5'-Deoxyadenosine + L-Methionine + Acceptor (R09394, EC 4.1.99.22). Catalysed by GTP 3',8-cyclase: Bcell_2211.
(2) (8S)-3',8-Cyclo-7,8-dihydroguanosine 5'-triphosphate => Precursor Z. (8S)-3',8-Cyclo-7,8-dihydroguanosine 5'-triphosphate + H2O <=> Precursor Z + Diphosphate (R11372, EC 4.6.1.17). Catalysed by cyclic pyranopterin monophosphate synthase: Bcell_0363.
(3) Precursor Z => Molybdopterin. Precursor Z + 2 Thiocarboxy-[sulfur-carrier protein] <=> Molybdopterin + 2 Sulfur-carrier protein (R09395, EC 2.8.1.12). Catalysed by molybdopterin synthase catalytic subunit: Bcell_2941.
(4) Molybdopterin => Adenylated molybdopterin. ATP + Molybdopterin <=> Diphosphate + Adenylated molybdopterin (R09726, EC 2.7.7.75). Catalysed by molybdopterin adenylyltransferase: Bcell_1336.
(5) Adenylated molybdopterin => Molybdoenzyme molybdenum cofactor. Adenylated molybdopterin + Molybdate <=> Molybdoenzyme molybdenum cofactor + AMP + H2O (R09735, EC 2.10.1.1). Catalysed by molybdopterin molybdotransferase: Bcell_2943.

Adenine ribonucleotide biosynthesis, IMP => ADP,ATP (module M00049, complete in this genome)
(1) IMP => N6-(1,2-Dicarboxyethyl)-AMP. GTP + IMP + L-Aspartate <=> GDP + Orthophosphate + N6-(1,2-Dicarboxyethyl)-AMP (R01135, EC 6.3.4.4). Catalysed by adenylosuccinate synthase: Bcell_4308.
(2) N6-(1,2-Dicarboxyethyl)-AMP => AMP. N6-(1,2-Dicarboxyethyl)-AMP <=> Fumarate + AMP (R01083, EC 4.3.2.2). Catalysed by adenylosuccinate lyase: Bcell_0415.
(3) AMP => ADP. ATP + AMP <=> 2 ADP (R00127, EC 2.7.4.3). Catalysed by adenylate kinase: Bcell_0143.
(4) ADP => ATP. ATP + NDP <=> ADP + Nucleoside triphosphate (R00331, EC 2.7.4.6). Catalysed by nucleoside-diphosphate kinase: Bcell_1871.

Lipoic acid biosynthesis, animals and bacteria, octanoyl-ACP => dihydrolipoyl-H => dihydrolipoyl-E2 (module M00883, complete in this genome)
(1) Octanoyl-[acp] => [Glycine cleavage system H]-N6-octanoyl-L-lysine. Octanoyl-[acp] + Glycine cleavage system H <=> [Glycine cleavage system H]-N6-octanoyl-L-lysine + Acyl-carrier protein (R12428, EC 2.3.1.181). Catalysed by lipoyl(octanoyl) transferase: Bcell_1690.
(2) [Glycine cleavage system H]-N6-octanoyl-L-lysine => Dihydrolipoylprotein. [Glycine cleavage system H]-N6-octanoyl-L-lysine + [Fe-S] cluster scaffold protein carrying a [4Fe-4S]2+ cluster + 2 S-Adenosyl-L-methionine + 2 Reduced [2Fe-2S] ferredoxin + 8 H+ <=> Dihydrolipoylprotein + [Fe-S] cluster scaffold protein + 2 Hydrogen sulfide + 4 Fe2+ + 2 L-Methionine + 2 5'-Deoxyadenosine + 2 Oxidized [2Fe-2S] ferredoxin (R12424, EC 2.8.1.8). Catalysed by lipoyl synthase: Bcell_3421.
(3) Dihydrolipoylprotein => Enzyme N6-(dihydrolipoyl)lysine. Dihydrolipoylprotein + Lipoyl-carrier protein E2 <=> Glycine cleavage system H + Enzyme N6-(dihydrolipoyl)lysine (R12432, EC 2.3.1.204). Catalysed by lipoyl-[GcvH]:protein N-lipoyltransferase: Bcell_4132.

Heme biosynthesis, plants and bacteria, glutamate => heme (module M00121, partly present)
(1) L-Glutamate => L-Glutamyl-tRNA(Glu). tRNA(Glu) + L-Glutamate + ATP <=> L-Glutamyl-tRNA(Glu) + Diphosphate + AMP (R05578, EC 6.1.1.24). Catalysed by nondiscriminating glutamyl-tRNA synthetase: Bcell_0093.
(2) L-Glutamyl-tRNA(Glu) => (S)-4-Amino-5-oxopentanoate. Reaction R04109 (Bcell_3130), as in step 1 of module M00926.
(3) (S)-4-Amino-5-oxopentanoate => 5-Aminolevulinate. Reaction R02272 (Bcell_0986, Bcell_2975, Bcell_3125), as in step 2 of module M00926.
(4) 5-Aminolevulinate => Porphobilinogen. Reaction R00036 (Bcell_3126), as in step 3 of module M00926.
(5) Porphobilinogen => Hydroxymethylbilane. Reaction R00084 (Bcell_3128), as in step 4 of module M00926.
(6) Hydroxymethylbilane => Uroporphyrinogen III. Reaction R03165 (Bcell_3127, Bcell_0249), as in step 5 of module M00926.
(7) Uroporphyrinogen III => Coproporphyrinogen III. Reaction R03197 (Bcell_1479), as in step 6 of module M00926.
(8) Coproporphyrinogen III => Protoporphyrinogen IX. Coproporphyrinogen III + 2 S-Adenosyl-L-methionine <=> Protoporphyrinogen IX + 2 CO2 + 2 L-Methionine + 2 5'-Deoxyadenosine (R06895, EC 1.3.98.3). Catalysed by oxygen-independent coproporphyrinogen III oxidase: Bcell_1455.
(9) Protoporphyrinogen IX => Protoporphyrin. Protoporphyrinogen IX + 3 Oxygen <=> Protoporphyrin + 3 Hydrogen peroxide (R03222, EC 1.3.3.4). Catalysed by protoporphyrinogen/coproporphyrinogen III oxidase: Bcell_1481. Alternatively: Protoporphyrinogen IX + 3 Quinone <=> Protoporphyrin + 3 Hydroquinone (R09489, EC 1.3.5.3). Catalysed by menaquinone-dependent protoporphyrinogen oxidase: Bcell_0624.
(10) Protoporphyrin => Heme. Protoporphyrin + Fe2+ <=> Heme + 2 H+ (R00310, EC 4.98.1.1). Catalysed by protoporphyrin/coproporphyrin ferrochelatase: Bcell_1480, Bcell_3737.

Pimeloyl-ACP biosynthesis, BioC-BioH pathway, malonyl-ACP => pimeloyl-ACP (module M00572, partly present)
(1) Malonyl-[acyl-carrier protein] => Malonyl-[acp] methyl ester. Reaction R09543. No gene is listed for this step.
(2) Malonyl-[acp] methyl ester => 3-Ketoglutaryl-[acp] methyl ester. Malonyl-[acp] methyl ester + Malonyl-[acyl-carrier protein] <=> 3-Ketoglutaryl-[acp] methyl ester + CO2 + Acyl-carrier protein (R10115, EC 2.3.1.179). Catalysed by 3-oxoacyl-[acyl-carrier-protein] synthase II: Bcell_2878, Bcell_2921.
(3) 3-Ketoglutaryl-[acp] methyl ester => 3-Hydroxyglutaryl-[acp] methyl ester. 3-Ketoglutaryl-[acp] methyl ester + NADPH + H+ <=> 3-Hydroxyglutaryl-[acp] methyl ester + NADP+ (R10116, EC 1.1.1.100). Catalysed by 3-oxoacyl-[acyl-carrier protein] reductase: Bcell_0663, Bcell_0944, Bcell_0969, Bcell_2436, Bcell_2535, Bcell_3239.
(4) 3-Hydroxyglutaryl-[acp] methyl ester => Enoylglutaryl-[acp] methyl ester. 3-Hydroxyglutaryl-[acp] methyl ester <=> Enoylglutaryl-[acp] methyl ester + H2O (R10117, EC 4.2.1.59). Catalysed by 3-hydroxyacyl-[acyl-carrier-protein] dehydratase: Bcell_4040.
(5) Enoylglutaryl-[acp] methyl ester => Glutaryl-[acp] methyl ester. Enoylglutaryl-[acp] methyl ester + NADPH + H+ <=> Glutaryl-[acp] methyl ester + NADP+ (R10118, EC 1.3.1.10). Catalysed by enoyl-[acyl-carrier protein] reductase I: Bcell_2889.
(6) Glutaryl-[acp] methyl ester => 3-Ketopimeloyl-[acp] methyl ester. Glutaryl-[acp] methyl ester + Malonyl-[acyl-carrier protein] <=> 3-Ketopimeloyl-[acp] methyl ester + CO2 + Acyl-carrier protein (R10119, EC 2.3.1.179). Catalysed by 3-oxoacyl-[acyl-carrier-protein] synthase II: Bcell_2878, Bcell_2921.
(7) 3-Ketopimeloyl-[acp] methyl ester => 3-Hydroxypimeloyl-[acp] methyl ester. 3-Ketopimeloyl-[acp] methyl ester + NADPH + H+ <=> 3-Hydroxypimeloyl-[acp] methyl ester + NADP+ (R10120, EC 1.1.1.100). Catalysed by 3-oxoacyl-[acyl-carrier protein] reductase: Bcell_0663, Bcell_0944, Bcell_0969, Bcell_2436, Bcell_2535, Bcell_3239.
(8) 3-Hydroxypimeloyl-[acp] methyl ester => Enoylpimeloyl-[acp] methyl ester. 3-Hydroxypimeloyl-[acp] methyl ester <=> Enoylpimeloyl-[acp] methyl ester + H2O (R10121, EC 4.2.1.59). Catalysed by 3-hydroxyacyl-[acyl-carrier-protein] dehydratase: Bcell_4040.
(9) Enoylpimeloyl-[acp] methyl ester => Pimeloyl-[acyl-carrier protein] methyl ester. Enoylpimeloyl-[acp] methyl ester + NADPH + H+ <=> Pimeloyl-[acyl-carrier protein] methyl ester + NADP+ (R10122, EC 1.3.1.10). Catalysed by enoyl-[acyl-carrier protein] reductase I: Bcell_2889.
(10) Pimeloyl-[acyl-carrier protein] methyl ester => Pimeloyl-[acyl-carrier protein]. Reaction R09725. No gene is listed for this step.

De novo pyrimidine biosynthesis, glutamine (+ PRPP) => UMP (module M00051, partly present)
(1) L-Glutamine => Carbamoyl phosphate. 2 ATP + L-Glutamine + HCO3- + H2O <=> 2 ADP + Orthophosphate + L-Glutamate + Carbamoyl phosphate (R00575, EC 6.3.5.5). Catalysed by carbamoyl-phosphate synthase large subunit: Bcell_2567, Bcell_3608, Bcell_4200; carbamoyl-phosphate synthase small subunit: Bcell_2568, Bcell_4201.
(2) Carbamoyl phosphate => N-Carbamoyl-L-aspartate. Carbamoyl phosphate + L-Aspartate <=> Orthophosphate + N-Carbamoyl-L-aspartate (R01397, EC 2.1.3.2). Catalysed by aspartate carbamoyltransferase catalytic subunit: Bcell_2570.
(3) N-Carbamoyl-L-aspartate => (S)-Dihydroorotate. (S)-Dihydroorotate + H2O <=> N-Carbamoyl-L-aspartate (R01993, EC 3.5.2.3). Catalysed by dihydroorotase: Bcell_2569, Bcell_3701.
(4) (S)-Dihydroorotate => Orotate. (S)-Dihydroorotate + Quinone <=> Orotate + Hydroquinone (R01868, EC 1.3.5.2). Catalysed by dihydroorotate dehydrogenase: Bcell_0807. Alternatively: (S)-Dihydroorotate + NAD+ <=> Orotate + H+ + NADH (R01869, EC 1.3.1.14). Catalysed by dihydroorotate dehydrogenase electron transfer subunit: Bcell_2566; dihydroorotate dehydrogenase (NAD+) catalytic subunit: Bcell_2565.
(5) Orotate + 5-Phospho-alpha-D-ribose 1-diphosphate => Orotidine 5'-phosphate. Orotidine 5'-phosphate + Diphosphate <=> Orotate + 5-Phospho-alpha-D-ribose 1-diphosphate (R01870, EC 2.4.2.10). Catalysed by orotate phosphoribosyltransferase: Bcell_2563.
(6) Orotidine 5'-phosphate => UMP. Orotidine 5'-phosphate <=> UMP + CO2 (R00965, EC 4.1.1.23). Catalysed by orotidine-5'-phosphate decarboxylase: Bcell_2564.

Siroheme biosynthesis, glutamyl-tRNA => siroheme (module M00846, partly present)
(1) L-Glutamyl-tRNA(Glu) => (S)-4-Amino-5-oxopentanoate. Reaction R04109 (Bcell_3130), as in step 1 of module M00926.
(2) (S)-4-Amino-5-oxopentanoate => 5-Aminolevulinate. Reaction R02272 (Bcell_0986, Bcell_2975, Bcell_3125), as in step 2 of module M00926.
(3) 5-Aminolevulinate => Porphobilinogen. Reaction R00036 (Bcell_3126), as in step 3 of module M00926.
(4) Porphobilinogen => Hydroxymethylbilane. Reaction R00084 (Bcell_3128), as in step 4 of module M00926.
(5) Hydroxymethylbilane => Uroporphyrinogen III. Reaction R03165 (Bcell_3127, Bcell_0249), as in step 5 of module M00926.
(6) Uroporphyrinogen III => Precorrin 2. 2 S-Adenosyl-L-methionine + Uroporphyrinogen III <=> 2 S-Adenosyl-L-homocysteine + Precorrin 2 (R03194, EC 2.1.1.107). Catalysed by uroporphyrin-III C-methyltransferase: Bcell_0876, Bcell_3349; uroporphyrinogen III methyltransferase / synthase: Bcell_0249.
(7) Precorrin 2 => Sirohydrochlorin. Precorrin 2 + NAD+ <=> Sirohydrochlorin + NADH + H+ (R03947, EC 1.3.1.76). Catalysed by precorrin-2 dehydrogenase: Bcell_0878.
(8) Sirohydrochlorin => Siroheme. Reaction R02864. No gene is listed for this step.

Tetrahydrofolate biosynthesis, mediated by ribA and trpF, GTP => THF (module M00840, partly present)
(1) GTP => 2,5-Diamino-6-(5-phospho-D-ribosylamino)pyrimidin-4(3H)-one. Reaction R00425 (Bcell_1805), as in step 1 of module M00125.
(2) 2,5-Diamino-6-(5-phospho-D-ribosylamino)pyrimidin-4(3H)-one => Dihydroneopterin phosphate. Reaction R11072. No gene is listed for this step.
(3) Dihydroneopterin phosphate => 7,8-Dihydroneopterin. Reaction R04621. No gene is listed for this step.
(4) 7,8-Dihydroneopterin => 6-(Hydroxymethyl)-7,8-dihydropterin. 7,8-Dihydroneopterin <=> Glycolaldehyde + 6-(Hydroxymethyl)-7,8-dihydropterin (R03504, EC 4.1.2.25). Catalysed by 7,8-dihydroneopterin aldolase/epimerase/oxygenase: Bcell_0078.
(5) 6-(Hydroxymethyl)-7,8-dihydropterin => 6-Hydroxymethyl-7,8-dihydropterin diphosphate. ATP + 6-(Hydroxymethyl)-7,8-dihydropterin <=> AMP + 6-Hydroxymethyl-7,8-dihydropterin diphosphate (R03503, EC 2.7.6.3). Catalysed by 2-amino-4-hydroxy-6-hydroxymethyldihydropteridine diphosphokinase: Bcell_0079.
(6) From the product of step 4: 6-(Hydroxymethyl)-7,8-dihydropterin => Dihydropteroate. 6-(Hydroxymethyl)-7,8-dihydropterin + 4-Aminobenzoate <=> Dihydropteroate + H2O (R03066, EC 2.5.1.15). Catalysed by dihydropteroate synthase: Bcell_0077.
(7) From the product of step 5: 6-Hydroxymethyl-7,8-dihydropterin diphosphate => Dihydropteroate. 6-Hydroxymethyl-7,8-dihydropterin diphosphate + 4-Aminobenzoate <=> Diphosphate + Dihydropteroate (R03067, EC 2.5.1.15). Catalysed by dihydropteroate synthase: Bcell_0077.
(8) Dihydropteroate => Dihydrofolate. ATP + Dihydropteroate + L-Glutamate <=> ADP + Orthophosphate + Dihydrofolate (R02237, EC 6.3.2.12, 6.3.2.17). Catalysed by dihydrofolate synthase / folylpolyglutamate synthase: Bcell_3108.
(9) Dihydrofolate <=> Tetrahydrofolate. Tetrahydrofolate + NAD+ <=> Dihydrofolate + NADH + H+ (R00936, EC 1.5.1.3). Catalysed by dihydrofolate reductase: Bcell_3425. Alternatively: Tetrahydrofolate + NADP+ <=> Dihydrofolate + NADPH + H+ (R00939, EC 1.5.1.3). Catalysed by dihydrofolate reductase: Bcell_3425.

Menaquinone biosynthesis, futalosine pathway (module M00930, partly present)
(1) Chorismate => 3-[(1-Carboxyvinyl)oxy]benzoate. Chorismate <=> 3-[(1-Carboxyvinyl)oxy]benzoate + H2O (R10666, EC 4.2.1.151). Catalysed by chorismate dehydratase: Bcell_1869.
(2) 3-[(1-Carboxyvinyl)oxy]benzoate => 6-Amino-6-deoxyfutalosine. S-Adenosyl-L-methionine + 3-[(1-Carboxyvinyl)oxy]benzoate + H2O <=> 6-Amino-6-deoxyfutalosine + L-Methionine + HCO3- (R10667, EC 2.5.1.120). Catalysed by aminodeoxyfutalosine synthase: Bcell_3405.
(3) 6-Amino-6-deoxyfutalosine => Futalosine. Reaction R10695. No gene is listed for this step.
(4) Futalosine => Dehypoxanthine futalosine. Futalosine + H2O <=> Dehypoxanthine futalosine + Hypoxanthine (R08587, EC 3.2.2.26). Catalysed by futalosine hydrolase: Bcell_0852.
(5) Dehypoxanthine futalosine => Cyclic dehypoxanthine futalosine. Dehypoxanthine futalosine + S-Adenosyl-L-methionine <=> Cyclic dehypoxanthine futalosine + 5'-Deoxyadenosine + L-Methionine (R08588, EC 1.21.98.1). Catalysed by cyclic dehypoxanthinyl futalosine synthase: Bcell_3204.
(6) Cyclic dehypoxanthine futalosine => 1,4-Dihydroxy-6-naphthoate. Cyclic dehypoxanthine futalosine <=> 1,4-Dihydroxy-6-naphthoate + Glycerone (R08589, EC 4.1.99.29). Catalysed by 5,8-dihydroxy-2-naphthoate synthase: Bcell_0851.

C1-unit interconversion, prokaryotes (module M00140, partly present)
(1) Tetrahydrofolate => 5,10-Methylenetetrahydrofolate. 5,10-Methylenetetrahydrofolate + Glycine + H2O <=> Tetrahydrofolate + L-Serine (R00945, EC 2.1.2.1). Catalysed by glycine hydroxymethyltransferase: Bcell_4082.
(2) 5,10-Methylenetetrahydrofolate <=> 5,10-Methenyltetrahydrofolate. 5,10-Methylenetetrahydrofolate + NADP+ <=> 5,10-Methenyltetrahydrofolate + NADPH (R01220, EC 1.5.1.5). Catalysed by methylenetetrahydrofolate dehydrogenase (NADP+) / methenyltetrahydrofolate cyclohydrolase: Bcell_1714.
(3) 5,10-Methenyltetrahydrofolate <=> 10-Formyltetrahydrofolate. 5,10-Methenyltetrahydrofolate + H2O <=> 10-Formyltetrahydrofolate + H+ (R01655, EC 3.5.4.9). Catalysed by methylenetetrahydrofolate dehydrogenase (NADP+) / methenyltetrahydrofolate cyclohydrolase: Bcell_1714.
(4) 10-Formyltetrahydrofolate => Tetrahydrofolate. Reaction R00943. No gene is listed for this step.

Further reactions
- Sirohydrochlorin => Cobalt-sirohydrochlorin. Sirohydrochlorin + Cobalt ion <=> Cobalt-sirohydrochlorin + 2 H+ (R05807, EC 4.99.1.3). Catalysed by sirohydrochlorin cobaltochelatase: Bcell_0877.
- Cobalt-factor III => Cobalt-precorrin 4. S-Adenosyl-L-methionine + Cobalt-factor III + Reduced acceptor <=> S-Adenosyl-L-homocysteine + Cobalt-precorrin 4 + Acceptor (R11580, EC 2.1.1.272). Catalysed by precorrin-3B C17-methyltransferase / cobalt-factor III methyltransferase: Bcell_3366.
- Precorrin 3B => Precorrin 4. S-Adenosyl-L-methionine + Precorrin 3B <=> S-Adenosyl-L-homocysteine + Precorrin 4 (R05180, EC 2.1.1.131). Catalysed by precorrin-3B C17-methyltransferase / cobalt-factor III methyltransferase: Bcell_3366.
- Demethylmenaquinol => Menaquinol. Demethylmenaquinol + S-Adenosyl-L-methionine <=> Menaquinol + S-Adenosyl-L-homocysteine (R09736, EC 2.1.1.163). Catalysed by demethylmenaquinone methyltransferase / 2-methoxy-6-polyprenyl-1,4-benzoquinol methylase: Bcell_1866.
- 4-Hydroxybenzoate + all-trans-Polyprenyl diphosphate => 4-Hydroxy-3-polyprenylbenzoate. all-trans-Polyprenyl diphosphate + 4-Hydroxybenzoate <=> 4-Hydroxy-3-polyprenylbenzoate + Diphosphate (R05000, EC 2.5.1.39). Catalysed by 4-hydroxybenzoate polyprenyltransferase: Bcell_1867, Bcell_2833.
- 4-Hydroxy-3-polyprenylbenzoate => 2-Polyprenylphenol. 2-Polyprenylphenol + CO2 <=> 4-Hydroxy-3-polyprenylbenzoate (R04985, EC 4.1.1.98). Catalysed by 4-hydroxy-3-polyprenylbenzoate decarboxylase: Bcell_0664; flavin prenyltransferase: Bcell_1868.
- 2-Methoxy-6-all-trans-polyprenyl-1,4-benzoquinol => 5-Methoxy-2-methyl-3-(all-trans-polyprenyl)benzene-1,4-diol. S-Adenosyl-L-methionine + 2-Methoxy-6-all-trans-polyprenyl-1,4-benzoquinol <=> S-Adenosyl-L-homocysteine + 5-Methoxy-2-methyl-3-(all-trans-polyprenyl)benzene-1,4-diol (R09737, EC 2.1.1.201). Catalysed by demethylmenaquinone methyltransferase / 2-methoxy-6-polyprenyl-1,4-benzoquinol methylase: Bcell_1866.
- Cob(II)yrinate a,c diamide => Adenosyl cobyrinate a,c diamide. 2 ATP + 2 Cob(II)yrinate a,c diamide + [Reduced NADPH---hemoprotein reductase] <=> 2 Triphosphate + 2 Adenosyl cobyrinate a,c diamide + [Oxidized NADPH---hemoprotein reductase] (R12184, EC 2.5.1.17). Catalysed by cob(I)alamin adenosyltransferase: Bcell_1826.
- L-Formylkynurenine => L-Kynurenine. L-Formylkynurenine + H2O <=> Formate + L-Kynurenine (R01959, EC 3.5.1.9). Catalysed by arylformamidase: Bcell_3668.
- D-Fructose 6-phosphate => D-Mannose 6-phosphate. D-Mannose 6-phosphate <=> D-Fructose 6-phosphate (R00772, EC 5.3.1.8). Catalysed by mannose-6-phosphate isomerase: Bcell_3596.
- D-Glucose 1-phosphate => UDP-glucose. UTP + D-Glucose 1-phosphate <=> Diphosphate + UDP-glucose (R00289, EC 2.7.7.9). Catalysed by UTP--glucose-1-phosphate uridylyltransferase: Bcell_3640.
- UDP-glucose => UDP-glucuronate. UDP-glucose + H2O + 2 NAD+ <=> UDP-glucuronate + 2 NADH + 2 H+ (R00286, EC 1.1.1.22). Catalysed by UDPglucose 6-dehydrogenase: Bcell_3719.
- beta-D-Glucuronoside => D-Glucuronate. H2O + beta-D-Glucuronoside <=> D-Glucuronate + Alcohol (R01478, EC 3.2.1.31). Catalysed by beta-glucuronidase: Bcell_0684.
- 2-Oxo-3-hydroxy-4-phosphobutanoate <=> O-Phospho-4-hydroxy-L-threonine. O-Phospho-4-hydroxy-L-threonine + 2-Oxoglutarate <=> 2-Oxo-3-hydroxy-4-phosphobutanoate + L-Glutamate (R05085, EC 2.6.1.52). Catalysed by phosphoserine aminotransferase: Bcell_1470.
- Phosphoenolpyruvate => (2R)-O-Phospho-3-sulfolactate. (2R)-O-Phospho-3-sulfolactate <=> Sulfite + Phosphoenolpyruvate (R07476, EC 4.4.1.19). Catalysed by phosphosulfolactate synthase: Bcell_3136.
- 3-Aminopropanal => beta-Alanine. 3-Aminopropanal + NAD+ + H2O <=> beta-Alanine + NADH + H+ (R00904, EC 1.2.1.3). Catalysed by aldehyde dehydrogenase (NAD+): Bcell_0784.
- [Lipoyl-carrier protein E2]-N6-octanoyl-L-lysine => Enzyme N6-(dihydrolipoyl)lysine. [Lipoyl-carrier protein E2]-N6-octanoyl-L-lysine + [Fe-S] cluster scaffold protein carrying a [4Fe-4S]2+ cluster + 2 S-Adenosyl-L-methionine + 2 Reduced [2Fe-2S] ferredoxin + 8 H+ <=> Enzyme N6-(dihydrolipoyl)lysine + [Fe-S] cluster scaffold protein + 2 Hydrogen sulfide + 4 Fe2+ + 2 L-Methionine + 2 5'-Deoxyadenosine + 2 Oxidized [2Fe-2S] ferredoxin (R12423, EC 2.8.1.8). Catalysed by lipoyl synthase: Bcell_3421.
- Fe-coproporphyrin III => Heme. Fe-coproporphyrin III + 2 S-Adenosyl-L-methionine <=> Heme + 2 CO2 + 2 5'-Deoxyadenosine + 2 L-Methionine (R12002, EC 1.3.98.6). Catalysed by AdoMet-dependent heme synthase: Bcell_1180, Bcell_2937.
- D-Ribose 5-phosphate + D-Glyceraldehyde 3-phosphate + L-Glutamine => Pyridoxal phosphate. D-Ribose 5-phosphate + D-Glyceraldehyde 3-phosphate + L-Glutamine <=> Pyridoxal phosphate + L-Glutamate + 3 H2O + Orthophosphate (R10089, EC 4.3.3.6). Catalysed by pyridoxal 5'-phosphate synthase pdxS subunit: Bcell_0013; pyridoxal 5'-phosphate synthase pdxT subunit: Bcell_0014.
- 4-Amino-4-deoxychorismate => 4-Aminobenzoate. 4-Amino-4-deoxychorismate <=> 4-Aminobenzoate + Pyruvate (R05553, EC 4.1.3.38). Catalysed by 4-amino-4-deoxychorismate lyase: Bcell_0076.
- Phylloquinone => Phylloquinol. Phylloquinone + NADH + H+ <=> Phylloquinol + NAD+ (R03816, EC 1.6.5.2). Catalysed by NAD(P)H dehydrogenase (quinone): Bcell_0819; NAD(P)H dehydrogenase (quinone): Bcell_0265, Bcell_0495.
- Heme => Heme O. Heme + H2O + trans,trans-Farnesyl diphosphate <=> Heme O + Diphosphate (R07411, EC 2.5.1.141). Catalysed by heme o synthase: Bcell_2315, Bcell_2641.
- Heme O => Heme A. Heme O + H2O + 2 Acceptor <=> Heme A + 2 Reduced acceptor (R07412, EC 1.17.99.9). Catalysed by heme a synthase: Bcell_2642.
- GTP => 7,8-Dihydroneopterin 3'-triphosphate. GTP + H2O <=> 7,8-Dihydroneopterin 3'-triphosphate + Formate (R00424, EC 3.5.4.16). Catalysed by GTP cyclohydrolase IA: Bcell_1863.
- 7,8-Dihydroneopterin 3'-triphosphate => 6-Pyruvoyltetrahydropterin. 7,8-Dihydroneopterin 3'-triphosphate <=> 6-Pyruvoyltetrahydropterin + Triphosphate (R04286, EC 4.2.3.12). Catalysed by 6-pyruvoyltetrahydropterin/6-carboxytetrahydropterin synthase: Bcell_2373.
- 4-Methyl-5-(2-phosphooxyethyl)thiazole + 4-Amino-5-hydroxymethyl-2-methylpyrimidine diphosphate => Thiamin monophosphate. 4-Amino-5-hydroxymethyl-2-methylpyrimidine diphosphate + 4-Methyl-5-(2-phosphooxyethyl)thiazole <=> Diphosphate + Thiamin monophosphate (R03223, EC 2.5.1.3). Catalysed by thiamine-phosphate pyrophosphorylase: Bcell_0758.
- Menaquinone => Menaquinol. Menaquinone + H+ + NADH <=> Menaquinol + NAD+ (R02964, EC 1.6.5.2). Catalysed by NAD(P)H dehydrogenase (quinone): Bcell_0819; NAD(P)H dehydrogenase (quinone): Bcell_0265, Bcell_0495.
- NAD+ => NADP+. ATP + NAD+ <=> ADP + NADP+ (R00104, EC 2.7.1.23). Catalysed by NAD+ kinase: Bcell_2892, Bcell_3251.
- Dihydrofolate <=> Folate. Dihydrofolate + NAD+ <=> Folate + NADH + H+ (R02235, EC 1.5.1.3). Catalysed by dihydrofolate reductase: Bcell_3425.
- Folate => Tetrahydrofolate. Tetrahydrofolate + 2 NAD+ <=> Folate + 2 NADH + 2 H+ (R00937, EC 1.5.1.3). Catalysed by dihydrofolate reductase: Bcell_3425.
- Tetrahydrofolate <=> THF-L-glutamate. ATP + Tetrahydrofolate + L-Glutamate <=> ADP + Orthophosphate + THF-L-glutamate (R00942, EC 6.3.2.17). Catalysed by dihydrofolate synthase / folylpolyglutamate synthase: Bcell_3108.
- Folate => Tetrahydrofolate. Tetrahydrofolate + 2 NADP+ <=> Folate + 2 NADPH + 2 H+ (R00940, EC 1.5.1.3). Catalysed by dihydrofolate reductase: Bcell_3425.
- Dihydrofolate <=> Folate. Dihydrofolate + NADP+ <=> Folate + NADPH + H+ (R02236, EC 1.5.1.3). Catalysed by dihydrofolate reductase: Bcell_3425.
- Thiamine => 5-(2-Hydroxyethyl)-4-methylthiazole + 4-Amino-5-hydroxymethyl-2-methylpyrimidine. Thiamine + H2O <=> 4-Amino-5-hydroxymethyl-2-methylpyrimidine + 5-(2-Hydroxyethyl)-4-methylthiazole + H+ (R02133, EC 3.5.99.2). Catalysed by thiaminase (transcriptional activator TenA): Bcell_4225.
- 4-Amino-5-hydroxymethyl-2-methylpyrimidine => 4-Amino-2-methyl-5-(phosphooxymethyl)pyrimidine. ATP + 4-Amino-5-hydroxymethyl-2-methylpyrimidine <=> ADP + 4-Amino-2-methyl-5-(phosphooxymethyl)pyrimidine (R03471, EC 2.7.1.49). Catalysed by hydroxymethylpyrimidine/phosphomethylpyrimidine kinase: Bcell_0759.
- 5-(2-Hydroxyethyl)-4-methylthiazole => 4-Methyl-5-(2-phosphooxyethyl)thiazole. ATP + 5-(2-Hydroxyethyl)-4-methylthiazole <=> ADP + 4-Methyl-5-(2-phosphooxyethyl)thiazole (R04448, EC 2.7.1.50). Catalysed by hydroxyethylthiazole kinase: Bcell_2346.
- Enzyme N6-(dihydrolipoyl)lysine <=> Enzyme N6-(lipoyl)lysine. Enzyme N6-(dihydrolipoyl)lysine + NAD+ <=> Enzyme N6-(lipoyl)lysine + NADH + H+ (R07618, EC 1.8.1.4). Catalysed by dihydrolipoyl dehydrogenase: Bcell_1733, Bcell_2665, Bcell_3086.
- L-Methionine => S-Adenosyl-L-methionine. Orthophosphate + Diphosphate + S-Adenosyl-L-methionine <=> ATP + L-Methionine + H2O (R00177, EC 2.5.1.6). Catalysed by S-adenosylmethionine synthetase: Bcell_3325.
- Nicotinate => Nicotinate D-ribonucleotide. Nicotinate D-ribonucleotide + Diphosphate + ADP + Orthophosphate <=> Nicotinate + 5-Phospho-alpha-D-ribose 1-diphosphate + ATP + H2O + H+ (R01724, EC 6.3.4.21). Catalysed by nicotinate phosphoribosyltransferase: Bcell_3282.
- Cob(I)alamin => Cobamide coenzyme. ATP + Cob(I)alamin <=> Triphosphate + Cobamide coenzyme (R01492, EC 2.5.1.17). Catalysed by cob(I)alamin adenosyltransferase: Bcell_1826.
- L-Cysteine => [Enzyme]-S-sulfanylcysteine. [Enzyme]-cysteine + L-Cysteine <=> [Enzyme]-S-sulfanylcysteine + L-Alanine (R07460, EC 2.8.1.7). Catalysed by cysteine desulfurase: Bcell_1435, Bcell_1517, Bcell_3255.
- Octanoic acid => [Lipoyl-carrier protein E2]-N6-octanoyl-L-lysine. ATP + Octanoic acid + Lipoyl-carrier protein E2 <=> [Lipoyl-carrier protein E2]-N6-octanoyl-L-lysine + AMP + Diphosphate (R12429, EC 6.3.1.20). Catalysed by lipoate---protein ligase: Bcell_1551.
- 7,8-Dihydrobiopterin => Tetrahydrobiopterin. Tetrahydrobiopterin + NADP+ <=> 7,8-Dihydrobiopterin + NADPH + H+ (R11765, EC 1.5.1.3). Catalysed by dihydrofolate reductase: Bcell_3425.
- THF-polyglutamate <=> THF-polyglutamate. ATP + THF-polyglutamate(n) + L-Glutamate <=> ADP + Orthophosphate + THF-polyglutamate(n+1) (R04241, EC 6.3.2.17). Catalysed by dihydrofolate synthase / folylpolyglutamate synthase: Bcell_3108.

Modules complete in this genome
- Riboflavin biosynthesis, plants and bacteria, GTP => riboflavin/FMN/FAD (M00125)
- Thiamine biosynthesis, prokaryotes, AIR (+ DXP/tyrosine) => TMP/TPP (M00127)
- Adenine ribonucleotide biosynthesis, IMP => ADP,ATP (M00049)
- Pyrimidine ribonucleotide biosynthesis, UMP => UDP/UTP,CDP/CTP (M00052)
- NAD biosynthesis, aspartate => quinolinate => NAD (M00115)
- Pantothenate biosynthesis, valine/L-aspartate => pantothenate (M00119)
- Coenzyme A biosynthesis, pantothenate => CoA (M00120)
- Lipoic acid biosynthesis, animals and bacteria, octanoyl-ACP => dihydrolipoyl-H => dihydrolipoyl-E2 (M00883)
- Molybdenum cofactor biosynthesis, GTP => molybdenum cofactor (M00880)
- Heme biosynthesis, bacteria, glutamyl-tRNA => coproporphyrin III => heme (M00926)
- Pyridoxal phosphate biosynthesis, R5P + glyceraldehyde-3P + glutamine => pyridoxal-P (M00916)
